Reactions with no subsystem in Escherichia coli KTE56
Subsystem of AGORA2 Escherichia coli KTE56, a genome-scale metabolic model of Escherichia coli KTE56, version 2.01. It holds 38 reactions and 17 genes.

1. ATP synthase (four protons for one ATP), periplasmatic (ATPS4pp)
   ADP [cytosol] + 4 H+ [periplasm] + phosphate [cytosol] => ATP [cytosol] + H2O [cytosol] + 3 H+ [cytosol]

2. cytochrome oxidase bd (ubiquinol-8: 2 protons), periplasmatic (CYTBDpp)
   2 H+ [cytosol] + 0.5 O2 [cytosol] + Ubiquinol-8 [cytosol] => H2O [cytosol] + 2 H+ [periplasm] + Ubiquinone-8 [cytosol]

3. formate dehydrogenase (quinone-8: 2 protons), periplasmatic (FDH2pp)
   Formate [cytosol] + 3 H+ [cytosol] + Ubiquinone-8 [cytosol] => CO2 [cytosol] + 2 H+ [periplasm] + Ubiquinol-8 [cytosol]

4. FMNH2-dependent monooxygenase (FDMO), EC 1.14.14.5
   Reduced FMN + Isethionic acid + O2 => FMN + glycolaldehyde + H2O + H+ + Sulfite  (cytosol)
   Genes: A1SK_RS05565 or WP_000056006.1

5. FMNH2-dependent monooxygenase (methanesulfonate) (FDMO2), EC 1.14.14.34, 1.14.14.5, 1.14.14.
   Reduced FMN + methanesulfonate + O2 => formaldehyde + FMN + H2O + H+ + Sulfite  (cytosol)
   Genes: WP_000056006.1 or A1SK_RS05565

6. FMNH2-dependent monooxygenase (ethanesulfonate) (FDMO3)
   ethanesulfonate + Reduced FMN + O2 => Acetaldehyde + FMN + H2O + H+ + Sulfite  (cytosol)
   Genes: A1SK_RS05565 or WP_000056006.1

7. FMNH2-dependent monooxygenase (butanesulfonate) (FDMO4), EC 1.14.14.5
   butanesulfonate + Reduced FMN + O2 => Butanal + FMN + H2O + H+ + Sulfite  (cytosol)
   Genes: WP_000056006.1 or A1SK_RS05565

8. FMN-dependent monooxygenase (hexanesulfonate) (FDMO5)
   Reduced FMN + hexanesulfonate + O2 => FMN + H2O + H+ + hexanal + Sulfite  (cytosol)
   Genes: WP_000056006.1 or A1SK_RS05565

9. FMNH2-dependent monooxygenase (sulfoacetate) (FDMO6)
   Reduced FMN + O2 + sulfoacetate => FMN + glyoxylate + H2O + H+ + Sulfite  (cytosol)
   Genes: WP_000056006.1 or A1SK_RS05565

10. Fe2 NAD oxidoreductase (FE2DH)
   2 Fe2+ + H+ + NAD+ <=> 2 Fe3+ + NADH  (cytosol)
   Genes: A1SK_RS06410

11. bio1
   0.0030965 10-Formyltetrahydrofolate + 0.0030965 2-Demethylmenaquinone 8 + 0.0030965 5-Methyltetrahydrofolate + 0.0030965 acyl carrier protein + 0.025011 Peptidoglycan polymer (n subunits) + 0.0030965 Adenosylcobalamin + 0.42793 L-alanine + 0.0030965 S-Adenosyl-L-methionine + 0.2467 L-arginine + 0.20083 L-asparagine + 0.20083 L-aspartate + 40.1102 ATP + 0.0030965 calcium(2+) + 0.0030965 Chloride + 0.010648 cardiolipin (tetraoctadecanoyl, n-C18:0) + 0.010648 cardiolipin (14-methyl-hexadecanoyl, anteiso-C17) + 0.010648 cardiolipin (15-methyl-hexadecanoyl, iso-C17) + 0.0030965 CoA + 0.0030965 Co2+ + 0.025011 core oligosaccharide lipid A + 0.084104 CTP + 0.0030965 Cu2+ + 0.076147 L-cysteine + 0.015668 dATP + 0.016373 dCTP + 0.016373 dGTP + DNA replication + 0.02504 dTDP-L-rhamnose + 0.015668 dTTP + 0.0030965 FAD + 0.0030965 Fe2+ + 0.0030965 Fe3+ + 0.21909 L-glutamine + 0.21909 L-glutamate + 0.50987 Glycine + 0.0030965 Reduced glutathione + 0.13541 GTP + 35.5403 H2O + 0.079264 L-histidine + 0.2418 L-isoleucine + 0.0030965 potassium + 0.02504 KDO(2)-lipid IV(A) with laurate + 0.37539 L-leucine + 0.28544 L-lysine + 0.1278 L-methionine + 0.0030965 magnesium + 0.0030965 Mn2+ + 0.0030965 Menaquinone 8 + 0.0030965 NAD+ + 0.0030965 NADP+ + 0.010648 phosphatidylethanolamine (dioctadecanoyl, n-C18:0) + 0.010648 Phosphatidylethanolamine (14-methyl-hexadecanoyl, anteiso-C17) + 0.010648 Phosphatidylethanolamine (15-methyl-hexadecanoyl, iso-C17) + 0.010648 Phosphatidylglycerol (dioctadecanoyl, n-C18:0) + 0.010648 Phosphatidylglycerol (14-methyl-hexadecanoyl, anteiso-C17) + 0.010648 Phosphatidylglycerol (15-methyl-hexadecanoyl, iso-C17) + 0.15452 L-phenylalanine + 0.0030965 Protoheme + 0.18435 L-proline + Protein biosynthesis + 0.0030965 Putrescine + 0.0030965 Pyridoxal 5-phosphate + 0.0030965 Ubiquinone-8 + 0.0030965 Riboflavin + RNA transcription + 0.17946 L-serine + 0.0030965 Siroheme + 0.0030965 sulfate + 0.0030965 Spermidine + 0.0030965 5,6,7,8-Tetrahydrofolate + 0.0030965 Thiamine diphosphate + 0.21107 L-threonine + 0.047202 L-tryptophan + 0.12068 L-tyrosine + 0.025011 Undecaprenyl diphosphate + 0.090832 UTP + 0.35223 L-valine + 0.0030965 Zinc => 0.025011 Peptidoglycan polymer (n-1 subunits) + 40 ADP + 0.0030965 apoprotein + Produced biomass + 0.0030965 Cobinamide + 0.0030965 5,6-Dimethylbenzimidazole + 40 H+ + 39.9969 phosphate + 0.4846 Diphosphate  (cytosol)

12. flavin reductase (NAD) (FLVRx), EC 1.5.1.36, 1.5.1.41
   H+ + NADH + Riboflavin => NAD+ + Reduced riboflavin  (cytosol)
   Genes: A1SK_RS07690

13. frdo (FRDO), EC 1.18.1.2
   Reduced ferredoxin + NADP+ => Oxidized ferredoxin + H+ + NADPH  (cytosol)
   Genes: WP_000796332.1 or A1SK_RS12540 or WP_001287031.1

14. hydrogen:ferredoxin oxidoreductase (HYD4), EC 1.12.7.2
   Reduced ferredoxin => Oxidized ferredoxin + Hydrogen  (cytosol)

15. hydrogenase (ubiquinone-8: 2 protons), periplasmatic (HYD1pp)
   Hydrogen [cytosol] + 2 H+ [cytosol] + Ubiquinone-8 [cytosol] => 2 H+ [periplasm] + Ubiquinol-8 [cytosol]

16. Hydrogenase (menaquinone8: 2 protons), periplasmatic (HYD2pp)
   Hydrogen [cytosol] + 2 H+ [cytosol] + Menaquinone 8 [cytosol] => 2 H+ [periplasm] + Menaquinol 8 [cytosol]

17. Cytochrome oxidase, proton pump (Menaquinol), periplasmatic (CYOmqpp)
   4 H+ [cytosol] + Menaquinol 8 [cytosol] + 0.5 O2 [cytosol] => H2O [cytosol] + 4 H+ [periplasm] + Menaquinone 8 [cytosol]

18. NADH dehydrogenase (menaquinone-8 & 0 protons) (NADH10), EC 1.6.5.3
   H+ + Menaquinone 8 + NADH => Menaquinol 8 + NAD+  (cytosol)
   Genes: A1SK_RS04700 or WP_000211045.1

19. cytochrome oxidase bd (menaquinol-8: 2 protons), periplasmatic (CYTBD2pp)
   2 H+ [cytosol] + Menaquinol 8 [cytosol] + 0.5 O2 [cytosol] => H2O [cytosol] + 2 H+ [periplasm] + Menaquinone 8 [cytosol]

20. Dimethyl sulfoxide reductase (Menaquinol 8) (DMSOR1), EC 1.8.5.3
   Dimethyl sulfoxide + Menaquinol 8 => Dimethyl sulfide + H2O + Menaquinone 8  (cytosol)
   Genes: A1SK_RS05775 and A1SK_RS05770 and A1SK_RS05765

21. Dimethyl sulfoxide reductase (Menaquinol), periplasmatic (DMSORmqpp)
   Dimethyl sulfoxide [periplasm] + Menaquinol 8 [cytosol] => Dimethyl sulfide [periplasm] + H2O [periplasm] + Menaquinone 8 [cytosol]

22. Ammonia-forming cytochrome c nitrite reductase, periplasmic (Menaquinol), periplasmatic (NO2rPmqpp)
   2 H+ [periplasm] + 3 Menaquinol 8 [cytosol] + Nitrite [periplasm] => 2 H2O [periplasm] + 3 Menaquinone 8 [cytosol] + Ammonium [periplasm]

23. Nitrate reductase (Menaquinol-8), periplasmatic (NO3R2pp)
   2 H+ [cytosol] + Menaquinol 8 [cytosol] + Nitrate [cytosol] => H2O [cytosol] + 2 H+ [periplasm] + Menaquinone 8 [cytosol] + Nitrite [cytosol]

24. Cytochrome c nitrite reductase (NTRIR5), EC 1.7.2.2
   6 Ferricytochrome c + 2 H2O + Ammonium <=> 6 Ferrocytochrome C + 8 H+ + Nitrite  (cytosol)
   Genes: A1SK_RS11815

25. Respiratory nitrate reductase, periplasmic (Menaquinol), periplasmatic (NO3rPmqpp)
   Menaquinol 8 [cytosol] + Nitrate [periplasm] => H2O [periplasm] + Menaquinone 8 [cytosol] + Nitrite [periplasm]

26. Ammonia-forming cytochrome c nitrite reductase, periplasmic (Ubiquinol), periplasmatic (NO2rPuqpp)
   2 H+ [periplasm] + Nitrite [periplasm] + 3 Ubiquinol-8 [cytosol] => 2 H2O [periplasm] + Ammonium [periplasm] + 3 Ubiquinone-8 [cytosol]

27. Trimethylamine N-oxide reductase (menaquinol 8) (TMAOR1), EC 1.6.6.9
   H+ + Menaquinol 8 + Trimethylamine N-oxide => H2O + Menaquinone 8 + trimethylamine  (cytosol)
   Genes: A1SK_RS05775 and A1SK_RS05765 and A1SK_RS05770

28. Trimethylamine N-oxide reductase menaquinol 8 (extracellular) irreversible, periplasmatic (TMAOR1epp)
   H+ [periplasm] + Menaquinol 8 [cytosol] + Trimethylamine N-oxide [periplasm] => H2O [periplasm] + Menaquinone 8 [cytosol] + trimethylamine [periplasm]

29. Trimethylamine N-oxide reductase demethylmenaquinol 8 (extracellular), periplasmatic (TMAOR2epp)
   2-Demethylmenaquinol 8 [cytosol] + H+ [periplasm] + Trimethylamine N-oxide [periplasm] <=> 2-Demethylmenaquinone 8 [cytosol] + H2O [periplasm] + trimethylamine [periplasm]

30. Hydrogenase (Demethylmenaquinone-8: 2 protons) (HYD3), EC 1.12.99.6
   2-Demethylmenaquinone 8 + Hydrogen => 2-Demethylmenaquinol 8  (cytosol)
   Genes: (A1SK_RS05375 or A1SK_RS17205) and (A1SK_RS17190 or A1SK_RS05380)

31. Dimethyl sulfoxide reductase (Demethylmenaquinol 8) (DMSOR2), EC 1.8.5.3
   2-Demethylmenaquinol 8 + Dimethyl sulfoxide => 2-Demethylmenaquinone 8 + Dimethyl sulfide + H2O  (cytosol)
   Genes: A1SK_RS05770 and A1SK_RS05765 and A1SK_RS05775

32. NADH dehydrogenase (demethylmenaquinone-8 & 0 protons) (NADH9), EC 1.6.5.3
   2-Demethylmenaquinone 8 + H+ + NADH => 2-Demethylmenaquinol 8 + NAD+  (cytosol)
   Genes: WP_000211045.1 or A1SK_RS04700

33. Dimethyl sulfoxide reductase (2-demethylmenaquinone), periplasmatic (DMSORdmqpp)
   2-Demethylmenaquinol 8 [cytosol] + Dimethyl sulfoxide [periplasm] => 2-Demethylmenaquinone 8 [cytosol] + Dimethyl sulfide [periplasm] + H2O [periplasm]

34. Trimethylamine N-oxide reductase (demethylmenaquinol 8) (TMAOR2), EC 1.6.6.9
   2-Demethylmenaquinol 8 + H+ + Trimethylamine N-oxide => 2-Demethylmenaquinone 8 + H2O + trimethylamine  (cytosol)
   Genes: A1SK_RS05775 and A1SK_RS05770 and A1SK_RS05765

35. NADH dehydrogenase (ubiquinone-8 ) (NADH5), EC 1.6.5.3
   H+ + NADH + Ubiquinone-8 => NAD+ + Ubiquinol-8  (cytosol)
   Genes: A1SK_RS04700 or WP_000211045.1

36. NADH dehydrogenase (ubiquinone-8 & 3.5 protons), periplasmatic (NADH6pp)
   4.5 H+ [cytosol] + NADH [cytosol] + Ubiquinone-8 [cytosol] => 3.5 H+ [periplasm] + NAD+ [cytosol] + Ubiquinol-8 [cytosol]

37. Nitrate reductase (Ubiquinol-8), periplasmatic (NO3R1pp)
   2 H+ [cytosol] + Nitrate [cytosol] + Ubiquinol-8 [cytosol] => H2O [cytosol] + 2 H+ [periplasm] + Nitrite [cytosol] + Ubiquinone-8 [cytosol]

38. Respiratory nitrate reductase, periplasmic (Ubiquinol), periplasmatic (NO3rPuqpp)
   Nitrate [periplasm] + Ubiquinol-8 [cytosol] => H2O [periplasm] + Nitrite [periplasm] + Ubiquinone-8 [cytosol]

Genes: A1SK_RS05775, A1SK_RS05770, A1SK_RS05765, A1SK_RS05565, WP_000056006.1, A1SK_RS06410, A1SK_RS07690, WP_000796332.1, A1SK_RS12540, WP_001287031.1, A1SK_RS05375, A1SK_RS17205, A1SK_RS17190, A1SK_RS05380, A1SK_RS04700, WP_000211045.1, A1SK_RS11815